Arginine and proline metabolism in Lactiplantibacillus plantarum
Subsystem of Lactobacillus plantarum strain C410L1 (Tjmoutinho/Lactobacillus), a genome-scale metabolic model of Lactiplantibacillus plantarum. It holds 21 reactions and 17 genes.
The model file names no subsystems; reactions are grouped by the subsystem or pathway that their identifiers have in BiGG, VMH, KEGG or MetaCyc, so a group may be only a fragment of its pathway.

1. Creatinine iminohydrolase, EC 3.5.4.1, 3.5.4.21
   H2O + H+ + Creatinine ⇌ NH3 + N-Methylhydantoin  (cytosol)
   Genes: 1590_._310_._peg_._1258

2. 1-Pyrroline-4-hydroxy-2-carboxylate aminohydrolase (decyclizing), EC 3.5.4.22
   NH3 + 2,5-Dioxopentanoate → H2O + H+ + 1-Pyrroline-4-hydroxy-2-carboxylate  (cytosol)
   Genes: 1590_._310_._peg_._1260

3. gamma-glutamyl-gamma aminobutyric acid dehydrogenase, EC 1.2.1.-
   H2O + NADP + gamma-glutamyl-gamma-butyraldehyde → NADPH + 2 H+ + gamma-Glutamyl-GABA  (cytosol)
   Genes: 1590_._310_._peg_._297

4. N2-Acetyl-L-ornithine:2-oxoglutarate aminotransferase, EC 2.6.1.11
   2-Oxoglutarate + N-Acetylornithine ⇌ L-Glutamate + 2-Acetamido-5-oxopentanoate  (cytosol)
   Genes: 1590_._310_._peg_._2047

5. ATP:L-glutamate 5-phosphotransferase, EC 2.7.2.11
   ATP + L-Glutamate ⇌ ADP + L-Glutamyl 5-phosphate  (cytosol)
   Genes: 1590_._310_._peg_._2462

6. L-glutamate-5-semialdehyde:NADP+ 5-oxidoreductase (phosphorylating), EC 1.2.1.41
   NADPH + H+ + L-Glutamyl 5-phosphate → NADP + Phosphate + L-Glutamate5-semialdehyde  (cytosol)
   Genes: 1590_._310_._peg_._2461

7. L-glutamate 5-semialdehyde dehydratase (spontaneous)
   L-Glutamate5-semialdehyde → H2O + H+ + 1-Pyrroline-5-carboxylate  (cytosol)

8. L-Proline:NADP+ 5-oxidoreductase, EC 1.5.1.2
   NADP + L-Proline ⇌ NADPH + 2 H+ + 1-Pyrroline-5-carboxylate  (cytosol)
   Genes: 1590_._310_._peg_._2020

9. L-Proline:NAD+ 5-oxidoreductase, EC 1.5.1.2
   NAD + L-Proline ⇌ NADH + 2 H+ + 1-Pyrroline-5-carboxylate  (cytosol)
   Genes: 1590_._310_._peg_._2020

10. Acetyl-CoA:L-glutamate N-acetyltransferase, EC 2.3.1.1
   Acetyl-CoA + L-Glutamate → CoA + H+ + N-Acetyl-L-glutamate  (cytosol)
   Genes: 1590_._310_._peg_._2049

11. N2-Acetyl-L-ornithine:L-glutamate N-acetyltransferase, EC 2.3.1.35
   L-Glutamate + N-Acetylornithine ⇌ Ornithine + N-Acetyl-L-glutamate  (cytosol)
   Genes: 1590_._310_._peg_._2049

12. L-ornithine carboxy-lyase (putrescine-forming), EC 4.1.1.17
   Ornithine + H+ → CO2 + Putrescine  (cytosol)
   Genes: 1590_._310_._peg_._1039

13. L-Arginine:4-aminobutanoate amidinotransferase, EC 2.1.4.1
   L-Arginine + GABA ⇌ Ornithine + 4-Guanidinobutanoate  (cytosol)
   Genes: 1590_._310_._peg_._2553

14. Carbamoyl-phosphate:L-ornithine carbamoyltransferase, EC 2.1.3.3
   Ornithine + Carbamoylphosphate → Phosphate + H+ + Citrulline  (cytosol)
   Genes: 1590_._310_._peg_._2046

15. ATP:N-acetyl-L-glutamate 5-phosphotransferase, EC 2.7.2.8
   ATP + N-Acetyl-L-glutamate ⇌ ADP + n-acetylglutamyl-phosphate  (cytosol)
   Genes: 1590_._310_._peg_._2048 or 1590_._310_._peg_._2048

16. N-acetyl-L-glutamate-5-semialdehyde:NADP+ 5-oxidoreductase (phosphrylating), EC 1.2.1.38
   NADPH + H+ + n-acetylglutamyl-phosphate → NADP + Phosphate + 2-Acetamido-5-oxopentanoate  (cytosol)
   Genes: 1590_._310_._peg_._2050

17. 4-Guanidinobutanamide amidohydrolase, EC 3.5.1.4
   H2O + 4-Guanidinobutanamide → NH3 + 4-Guanidinobutanoate  (cytosol)
   Genes: 1590_._310_._peg_._2124

18. carbamoyl-phosphate:N2-acetyl-L-ornithine carbamoyltransferase, EC 2.1.3.9
   Carbamoylphosphate + N-Acetylornithine → Phosphate + H+ + N-Acetyl-L-citrulline  (cytosol)
   Genes: 1590_._310_._peg_._1612 or 1590_._310_._peg_._2554

19. 4-Aminobutyraldehyde:NAD+ oxidoreductase, EC 1.2.1.3
   H2O + NADP + 4-Aminobutanal → NADPH + 2 H+ + GABA  (cytosol)
   Genes: 1590_._310_._peg_._2437

20. 4-aminobutanal:NAD+ 1-oxidoreductase, EC 1.2.1.-, 1.2.1.19, 1.2.1.3
   H2O + NAD + 4-Aminobutanal → NADH + 2 H+ + GABA  (cytosol)
   Genes: 1590_._310_._peg_._2437 or 1590_._310_._peg_._297

21. rxn05126, EC 1.2.1.-
   H2O + NAD + gamma-glutamyl-gamma-butyraldehyde → NADH + 2 H+ + gamma-Glutamyl-GABA  (cytosol)
   Genes: 1590_._310_._peg_._297